AGORA2 Streptococcus parauberis KRS 02083: Pentose and glucuronate interconversions
Organism: Streptococcus parauberis KRS 02083
17 reactions and 26 genes.

reaction | equation | compartment | EC | gene rule | PMID
A5PISO: arabinose-5-phosphate isomerase | D-ribulose 5-phosphate(2-) <=> D-Arabinose 5-phosphate | cytosol | 5.3.1.13 | SPJ1_RS07580 | -
ABTOXy: L-arabinitol:NADP oxidoreductase | L-arabinitol + NADP+ <=> L-arabinose + H+ + NADPH | cytosol | 1.1.1.21 | SPJ1_RS05275 or SPJ1_RS03840 | -
ARAI: L-arabinose isomerase | L-arabinose <=> L-Ribulose | cytosol | 5.3.1.4 | WP_004347375.1 or SPJ1_RS07985 or SPJ1_RS03410 | -
DDGLK: 2-dehydro-3-deoxygluconokinase | 2-Dehydro-3-deoxy-D-gluconate + ATP => 2-Dehydro-3-deoxy-D-gluconate 6-phosphate + ADP + H+ | cytosol | 2.7.1.178, 2.7.1.45 | SPJ1_RS07600 | -
DGC3D2: 2-deoxy-D-gluconate 3-dehydrogenase | 2-Dehydro-3-deoxy-D-gluconate + NAD+ <=> 2,5-Diketo-3-deoxy-D-gluconate + H+ + NADH | cytosol | - | SPJ1_RS07590 or WP_003105209.1 or SPJ1_RS06615 | -
DOGDH: 2-deoxy-D-gluconate 3-dehydrogenase | 2-Deoxy-D-gluconate + NAD+ <=> 3-Dehydro-2-deoxy-D-gluconate + H+ + NADH | cytosol | - | SPJ1_RS06615 or WP_003105209.1 or SPJ1_RS07590 | -
GDPGE: GDP-L-gulose-epimerase | GDP-L-gulose <=> GDP-L-galactose | cytosol | - | SPJ1_RS05500 | -
GDPGALP: GDP-L-galactose phosphorylase | phosphate + GDP-L-galactose <=> D-galactopyranose 1-phosphate + GDP + H+ | cytosol | - | WP_003102825.1 | -
GLCNOR: D-Gluconate:NAD+ 5-oxidoreductase | D-gluconate + NAD+ <=> 5-Dehydro-D-gluconate + H+ + NADH | cytosol | - | WP_003103636.1 | -
GLHAH: D-Galactono-1,4-lactone hydroxyacylhydrolase | gamma-D-Galactonolactone + H2O <=> D-Galactonate + H+ | cytosol | - | WP_003105422.1 | -
GLRNTPT: ATP:D-galacturonate 1-phosphotransferase | ATP + D-Galacturonate <=> ADP + D-Galacturonate 1-phosphate | cytosol | - | WP_003104936.1 | -
RB5PE: L-ribulose-5-phosphate 3-epimerase | L-Ribulose 5-phosphate <=> L-Xylulose 5-phosphate | cytosol | 5.1.3.22, 5.-.-.- | 1207545.3.1508_38.peg | -
RBP4E: L-ribulose-phosphate 4-epimerase | L-Ribulose 5-phosphate <=> D-xylulose 5-phosphate(2-) | cytosol | 5.1.3.4 | SPJ1_RS07045 or WP_003105096.1 | -
UCPGPT: UDP galactose:undecaprenyl-phosphate galactose phosphotransferase | Undecaprenyl phosphate + UDP-D-galactose(2-) <=> alpha-D-Galactosyl-diphosphoundecaprenol + UMP | cytosol | - | WP_003108309.1 or SPJ1_RS05450 | -
UDPAGANTE: UDP-N-acetyl-D-glucosaminuronate 4-epimerase | UDP-N-acetyl-D-glucosaminouronate <=> UDP-N-acetyl-D-galactosaminuronic acid | cytosol | - | SPJ1_RS05500 | -
UDPGDr: UDPglucoseNAD+ oxidoreductase | H2O + 2 NAD+ + UDPglucose <=> 3 H+ + 2 NADH + UDP-D-glucuronate | cytosol | 1.1.1.22 | (WP_003108321.1 or WP_004235113.1) or (SPJ1_RS07175 or SPJ1_RS05505) | -
XYLI1: xylose isomerase | aldehydo-D-xylose <=> D-xylulose | cytosol | 5.3.1.5 | SPJ1_RS07125 or WP_004235096.1 | -